One subsystem of AGORA2 Escherichia coli DEC11A, a genome-scale metabolic model of Escherichia coli DEC11A, version 2.01: 35 reactions and 40 genes.

1. 2-Aryl-2-methylmalonate carboxy-lyase
   2-Aryl-2-methylmalonate + H+ <=> 2-Arylpropionate + CO2  (cytosol)
   Genes: BE91_RS11660 or WP_001283499.1

2. alcophosphamide:NAD+ oxidoreductase
   Aldophosphamide + H+ + NADH <=> Alcophosphamide + NAD+  (cytosol)
   Genes: BE91_RS04780 or BE91_RS15995 or BE91_RS17340 or WP_001434662.1 or BE91_RS01380 or WP_000737339.1 or WP_000855625.1 or BE91_RS22990

3. 2-carboxybenzaldehyde dehydrogenase
   H2O + NAD+ + o-Formylbenzoic acid <=> 2 H+ + NADH + Phthalate  (cytosol)
   Genes: WP_000799956.1 or BE91_RS05630 or WP_001289165.1

4. Cyclohexylamine:oxygen oxidoreductase (deaminating)
   Cyclohexylamine + H2O + O2 => Cyclohexanone + Hydrogen peroxide + Ammonium  (cytosol)
   Genes: WP_001094499.1 or BE91_RS10645

5. (1-Hydroxycyclohexan-1-yl)acetyl-CoA cyclohexanone-lyase
   (1-Hydroxycyclohexan-1-yl)acetyl-CoA <=> Acetyl-CoA + Cyclohexanone + H+  (cytosol)
   Genes: BE91_RS22865 or WP_001013499.1

6. cis-3-Chloro-2-propene-1-ol:NAD+ oxidoreductase
   cis-3-Chloro-2-propene-1-ol + NAD+ <=> cis-3-Chloroallyl aldehyde + H+ + NADH  (cytosol)
   Genes: BE91_RS04780 or BE91_RS15995 or WP_001434662.1 or BE91_RS01380 or BE91_RS17340 or WP_000737339.1 or WP_000855625.1 or BE91_RS22990

7. Cephalosporin-C acetylhdrolase
   Cephalosporin C + H2O <=> Acetate + Deacetylcephalosporin C + H+  (cytosol)
   Genes: WP_001296987.1

8. Malonyl-CoA:3,4-dichloroaniline N-malonyltransferase
   3,4-Dichloroaniline + Malonyl-CoA <=> N-(3,4-Dichlorophenyl)-malonamate + CoA  (cytosol)
   Genes: BE91_RS16070 or WP_000187909.1

9. Dichloromethane chloride-lyase (chloride-hydrolysing)
   Dichloromethane + H2O <=> 2 Hydrochloric Acid + formaldehyde  (cytosol)
   Genes: WP_000281680.1 or BE91_RS07545 or BE91_RS03740

10. formaldehyde:NAD+ oxidoreductase (mycothiol-formylating)
   formaldehyde + Mycothiol + NAD+ <=> H+ + NADH + S-Formylmycothiol  (cytosol)
   Genes: WP_000799956.1 or BE91_RS05630 or WP_001289165.1

11. 5,6-dihydro-5-fluorouracil amidohydrolase
   5,6-Dihydro-5-fluorouracil + H2O <=> alpha-Fluoro-beta-ureidopropionic acid + H+  (cytosol)
   Genes: BE91_RS01945

12. 5-deoxy-5-fluorocytidine aminohydrolase
   5-Deoxy-5-fluorocytidine + H2O + H+ <=> 5-Deoxy-5-fluorouridine + Ammonium  (cytosol)
   Genes: BE91_RS22025

13. N-Formimino-L-aspartate iminohydrolase
   H2O + N-Formimino-L-aspartate <=> N-Formyl-L-aspartate + Ammonium  (cytosol)
   Genes: BE91_RS22090

14. ATP:5-fluorodeoxyuridine 5-phosphotransferase
   5-Fluorodeoxyuridine + ATP <=> 5-Fluorodeoxyuridine monophosphate + ADP  (cytosol)
   Genes: WP_001173673.1

15. ATP:5-fluorouridine 5-phosphotransferase
   5-Fluorouridine + ATP <=> 5-Fluorouridine monophosphate + ADP  (cytosol)
   Genes: BE91_RS09270 or WP_000808376.1

16. 5-fluorouridine monophosphate:diphosphate phospho-alpha-D-ribosyl-transferase
   5-Fluorouracil + H+ + 5-Phospho-alpha-D-ribose 1-diphosphate <=> 5-Fluorouridine monophosphate + Diphosphate  (cytosol)
   Genes: WP_000334220.1 or BE91_RS11900

17. ATP:guanidinoethyyl-methyl-phosphate phosphotransferase
   ATP + Guanidinoethyl methyl phosphate <=> ADP + H+ + N-Phosphoguanidinoethyl methyl phosphate  (cytosol)
   Genes: BE91_RS11080 or WP_000529576.1

18. 4-Hydroxybenzoylformate carboxy-lyase
   4-Hydroxybenzoylformate + H+ <=> 4-Hydroxybenzaldehyde (iJN746) + CO2  (cytosol)
   Genes: BE91_RS14485

19. Trichloroethanol:NAD+ Oxidoreductase, EC 1.1.1.1
   Chloral Hydrate + H+ + NADH => Trichloroethanol + H2O + NAD+  (cytosol)
   Genes: BE91_RS17340 or BE91_RS01380 or WP_001434662.1 or BE91_RS15995 or BE91_RS04780 or BE91_RS22990 or WP_000855625.1 or WP_000737339.1

20. 4-Hydroxymethylsalicylaldehyde: NAD+ Oxidoreductase
   2-Hydroxy-4-hydroxymethyl-benzaldehyde + H2O + NAD+ <=> 4-Hydroxymethylsalicylate + 2 H+ + NADH  (cytosol)
   Genes: WP_001289165.1 or BE91_RS05630 or WP_000799956.1

21. 1-Hydroxy-2-naphthaldehyde: NAD+ Oxidoreductase
   1-Hydroxy-2-naphthaldehyde + H2O + NAD+ <=> 1-Hydroxy-2-naphthoate + 2 H+ + NADH  (cytosol)
   Genes: WP_000799956.1 or BE91_RS05630 or WP_001289165.1

22. 2-hydroxy-6-oxocyclohexane-1-carbonyl-CoA hydrolase (decyclizing)
   6-Oxo-2-hydroxycyclohexane-1-carboxyl-CoA + H2O <=> 3-Hydroxypimelyl-CoA + H+  (cytosol)
   Genes: BE91_RS22850 or BE91_RS12635

23. 4-hydroxy-5-phenyltetrahydro-1,3-oxazin-2-one:NAD+ oxidoreductase
   4-Hydroxy-5-phenyltetrahydro-1,3-oxazin-2-one + NAD+ <=> 5-Phenyl-1,3-oxazinane-2,4-dione + H+ + NADH  (cytosol)
   Genes: BE91_RS17340 or WP_001434662.1 or BE91_RS01380 or BE91_RS04780 or BE91_RS15995 or BE91_RS22990 or WP_000737339.1 or WP_000855625.1

24. 3-Isopropylbut-3-enoyl-CoA thioesterase
   3-Isopropylbut-3-enoyl-CoA + H2O <=> 3-Isopropylbut-3-enoic acid + CoA + 2 H+  (cytosol)
   Genes: BE91_RS22850 or BE91_RS12635

25. 2-Ketocyclohexane-1-carboxyl-CoA Hydrolase
   2-Oxocyclohexane-1-carbonyl-CoA + H2O <=> 2 H+ + Pimeloyl-CoA  (cytosol)
   Genes: BE91_RS22850 or BE91_RS12635

26. ATP:5-methyldeoxycytidine-5-phosphate phosphotransferase
   ATP + Deoxy-5-methylcytidylate <=> 5-Methyldeoxycytidine diphosphate + ADP  (cytosol)
   Genes: WP_000224573.1

27. 3-Methylsalicylaldehyde: NAD+ Oxidoreductase
   H2O + 2-Hydroxy-3-methylbenzaldehyde + NAD+ <=> 3-Methylsalicylate + 2 H+ + NADH  (cytosol)
   Genes: WP_001289165.1 or WP_000799956.1 or BE91_RS05630

28. 1-Naphthaldehyde: NAD+ Oxidoreductase
   1-Naphthaldehyde + H2O + NAD+ <=> alpha-Naphthoic acid + 2 H+ + NADH  (cytosol)
   Genes: WP_001289165.1 or BE91_RS05630 or WP_000799956.1

29. 2-Naphthaldehyde: NAD+ Oxidoreductase
   2-Naphthaldehyde + H2O + NAD+ <=> beta-Naphthoic acid + 2 H+ + NADH  (cytosol)
   Genes: BE91_RS05630 or WP_000799956.1 or WP_001289165.1

30. Penicillin hydrolase
   H2O + Penicillin <=> H+ + Penicilloic acid  (cytosol)
   Genes: BE91_RS01945

31. Penicillin G Hydrolase
   H2O + Penicillin G => Benzylpenicilloic acid + H+  (cytosol)
   Genes: BE91_RS01945

32. 2-phenyl-1,3-propanediol monocarbamate:NAD+ oxidoreductase
   2-Phenyl-1,3-propanediol monocarbamate + NAD+ <=> 3-Carbamoyl-2-phenylpropionaldehyde + H+ + NADH  (cytosol)
   Genes: BE91_RS01380 or WP_001434662.1 or BE91_RS17340 or BE91_RS15995 or BE91_RS04780 or BE91_RS22990 or WP_000855625.1 or WP_000737339.1

33. trans-3-Chloro-2-propene-1-ol:NAD+ oxidoreductase
   NAD+ + trans-3-Chloro-2-propene-1-ol <=> H+ + NADH + trans-3-Chloroallyl aldehyde  (cytosol)
   Genes: BE91_RS22990 or WP_000855625.1 or WP_000737339.1 or BE91_RS01380 or WP_001434662.1 or BE91_RS17340 or BE91_RS15995 or BE91_RS04780

34. 6-thioinosine 5-monophosphate:NAD+ oxidoreductase
   6-Thioinosine 5-monophosphate + H2O + NAD+ <=> 6-Thioxanthine 5-monophosphate + H+ + NADH  (cytosol)
   Genes: WP_001299507.1

35. ATP:viomycin O-phosphotransferase
   ATP + Viomycin <=> ADP + H+ + O-Phosphoviomycin  (cytosol)
   Genes: WP_000002907.1 or BE91_RS02495

Genes: BE91_RS11660, WP_001283499.1, BE91_RS04780, BE91_RS15995, BE91_RS17340, WP_001434662.1, BE91_RS01380, WP_000737339.1, WP_000855625.1, BE91_RS22990, WP_000799956.1, BE91_RS05630, WP_001289165.1, WP_001094499.1, BE91_RS10645, WP_001296987.1, BE91_RS16070, WP_000187909.1, WP_000281680.1, BE91_RS07545, BE91_RS03740, BE91_RS01945, BE91_RS22025, BE91_RS22090, WP_001173673.1, BE91_RS09270, WP_000808376.1, WP_000334220.1, BE91_RS11900, BE91_RS11080, WP_000529576.1, BE91_RS14485, BE91_RS22865, WP_001013499.1, BE91_RS22850, BE91_RS12635, WP_000224573.1, WP_001299507.1, WP_000002907.1, BE91_RS02495

Subsystem: Xenobiotics metabolism